# Caprolactam degradation - Alteromonas stellipolaris LMG 21856
KEGG pathway asp00930
Organism: Alteromonas stellipolaris LMG 21856 (Prokaryotes > Bacteria > other Gammaproteobacteria > Alteromonas)
Projected from a reference pathway through KEGG orthologs, so not all of it need apply to this organism.
Class: Metabolism > Xenobiotics biodegradation and metabolism

[Reactions]
- 5-Carboxy-2-pentenoyl-CoA => (3S)-3-Hydroxyadipyl-CoA. 5-Carboxy-2-pentenoyl-CoA + H2O <=> (3S)-3-Hydroxyadipyl-CoA (R06942, EC 4.2.1.17). Catalysed by 3-hydroxyacyl-CoA dehydrogenase / enoyl-CoA hydratase / 3-hydroxybutyryl-CoA epimerase: AOR13_2274; 3-hydroxyacyl-CoA dehydrogenase / enoyl-CoA hydratase / 3-hydroxybutyryl-CoA epimerase / enoyl-CoA isomerase: AOR13_2977.
- (3S)-3-Hydroxyadipyl-CoA => 3-Oxoadipyl-CoA. (3S)-3-Hydroxyadipyl-CoA + NAD+ <=> 3-Oxoadipyl-CoA + NADH + H+ (R06941, EC 1.1.1.35). Catalysed by 3-hydroxyacyl-CoA dehydrogenase / enoyl-CoA hydratase / 3-hydroxybutyryl-CoA epimerase: AOR13_2274; 3-hydroxyacyl-CoA dehydrogenase / enoyl-CoA hydratase / 3-hydroxybutyryl-CoA epimerase / enoyl-CoA isomerase: AOR13_2977.

[Compounds on the reference map, across all species]
Cyclohexanone; Cyclohexylamine; Cyclohexanol; 2-Hydroxycyclohexan-1-one; N-(6-Aminohexanoyl)-6-aminohexanoate; epsilon-Caprolactone; 3-Oxoadipyl-CoA; 6-Aminohexanoate; Cyclohexylsulfamate; 6-Hydroxyhexan-6-olide; trans-1,2-Cyclohexanediol; 1,8-Diazacyclotetradecane-2,9-dione; Adipate semialdehyde; 6-Hydroxyhexanoic acid; Adipate; Cyclohexane-1,2-dione; epsilon-Caprolactam; Cyclohexane; N-Cyclohexylformamide; Cyclohexyl isocyanide; cis-1,2-Cyclohexanediol; Adipyl-CoA; 5-Carboxy-2-pentenoyl-CoA; (3S)-3-Hydroxyadipyl-CoA; [N-(6-Aminohexanoyl)]n; 6-Aminohexanoate cyclic oligomer

[Related pathways]
- Benzoate degradation
